Metabolite Repair in an organism or community that the file does not name
Subsystem of 939 (emmaatlls/git_repository_emma), a genome-scale metabolic model of an organism or community that the file does not name. It holds 6 reactions and 1 gene.
The model file names no subsystems; reactions are grouped by the subsystem or pathway that their identifiers have in BiGG, VMH, KEGG or MetaCyc, so a group may be only a fragment of its pathway.

- H2O + Nicotinamide adenine dinucleotide - reduced => (R)-NADHX in the cytosol. NADH hydratase, spontaneous (no gene).
- Adenosine 5'-(3-{5-[(2S)-5-carbamoyl-2-hydroxy-3,4-dihydropyridin-1-yl]-5-deoxy-?-D-ribofuranosyl} dihydrogen diphosphate) <=> (R)-NADHX in the cytosol. NADHX epimerase, encoded by GFFONJ_03564.
- ADP + Adenosine 5'-(3-{5-[(2S)-5-carbamoyl-2-hydroxy-3,4-dihydropyridin-1-yl]-5-deoxy-?-D-ribofuranosyl} dihydrogen diphosphate) => AMP + H+ + Nicotinamide adenine dinucleotide - reduced + Phosphate in the cytosol. NADHX dehydratase, encoded by GFFONJ_03564.
- H2O + Nicotinamide adenine dinucleotide phosphate - reduced => (R)-NADPHX in the cytosol. NADPH hydratase, spontaneous (no gene).
- (R)-NADPHX <=> (S)-NADPHX in the cytosol. NADPHX epimerase, encoded by GFFONJ_03564.
- ADP + (S)-NADPHX => AMP + H+ + Nicotinamide adenine dinucleotide phosphate - reduced + Phosphate in the cytosol. NADPHX dehydratase, encoded by GFFONJ_03564.